Phenylpropanoid biosynthesis in Rickettsia prowazekii str. Breinl
Subsystem of 1290428.3 (emmamglass/Bacterial_Pathogens_GENRE_Database), a genome-scale metabolic model of Rickettsia prowazekii str. Breinl. It holds 3 reactions and 2 genes.
The model file names no subsystems; reactions are grouped by the subsystem or pathway that their identifiers have in BiGG, VMH, KEGG or MetaCyc, so a group may be only a fragment of its pathway.
The model names genes by KEGG entries, such as rpr:RP706. These are probably homologs, not this organism's own genes.

1. Beta-D-Glucosyl-2-Coumarinate Glucohydrolase, EC 3.2.1.21
   beta-D-Glucosyl-2-coumarinate + H2O <=> beta-D-Glucose + 2-Coumarinate  (cytosol)
   Genes: rpr:RP706

2. phenylacrylic acid decarboxylase, EC 4.1.1.-
   4-Coumarate + H+ => 4-Vinylphenol + CO2  (cytosol)
   Genes: rpr:RP541

3. rxn02415, EC 4.1.1.-
   Caffeate + H+ => 3,4-Dihydroxystyrene + CO2  (cytosol)
   Genes: rpr:RP541